L-lysine biosynthesis III in an organism or community that the file does not name
Subsystem of Coproplasma_stercoravium_corn_gapFilled_adapted (ParkinsonLab/Chicken_microbiome), a genome-scale metabolic model of an organism or community that the file does not name. It holds 6 reactions and 4 genes.

1. meso-2,6-diaminoheptanedioate carboxy-lyase (L-lysine-forming) (rxn00313_c0), EC 4.1.1.20
   H+ + meso-2,6-Diaminopimelate -> CO2 + L-Lysine  (cytosol)
   Genes: k141_899_1961_3250

2. ATP:L-aspartate 4-phosphotransferase (rxn00337_c0), EC 2.7.2.4
   ATP + L-Aspartate <-> ADP + 4-Phospho-L-aspartate  (cytosol)
   Genes: k141_535_1227_2537

3. L-Aspartate-4-semialdehyde:NADP+ oxidoreductase (phosphorylating) (rxn01643_c0), EC 1.2.1.11
   Phosphate + NADP + L-Aspartate4-semialdehyde <-> H+ + NADPH + 4-Phospho-L-aspartate  (cytosol)
   Genes: k141_584_2362_1349

4. L-Aspartate-4-semialdehyde hydro-lyase (adding pyruvate and cyclizing) (rxn01644_c0), EC 4.3.3.7, 4.2.1.52
   Pyruvate + L-Aspartate4-semialdehyde -> H+ + H2O + (2S,4S)-4-Hydroxy-2,3,4,5-tetrahydrodipicolinate  (cytosol)
   Genes: k141_584_726_1

5. 2,3,4,5-Tetrahydrodipicolinate:NAD+ oxidoreductase (rxn02928_c0), EC 1.17.1.8, 1.3.1.26
   H+ + NADH + (2S,4S)-4-Hydroxy-2,3,4,5-tetrahydrodipicolinate -> H2O + NAD + tetrahydrodipicolinate  (cytosol)

6. 2,3,4,5-Tetrahydrodipicolinate:NADP+ oxidoreductase (rxn02929_c0), EC 1.17.1.8, 1.3.1.26
   H+ + NADPH + (2S,4S)-4-Hydroxy-2,3,4,5-tetrahydrodipicolinate -> H2O + NADP + tetrahydrodipicolinate  (cytosol)

Genes: k141_899_1961_3250, k141_535_1227_2537, k141_584_2362_1349, k141_584_726_1